One subsystem of MAGs_co_12129 (ParkinsonLab/ChickenGIT_modeling), a genome-scale metabolic model of an organism or community that the file does not name: 4 reactions and 2 genes.

1. deamido-NAD+:ammonia ligase (AMP-forming), EC 6.3.5.1
   ATP + NH3 + Deamido-NAD => 2 H+ + NAD + AMP + PPi  (cytosol)
   Genes: MAGs_co_12129_fna14_8249_6354

2. Deamido-NAD+:L-glutamine amido-ligase (AMP-forming), EC 6.3.5.1
   H2O + ATP + Deamido-NAD + L-Glutamine => 2 H+ + NAD + AMP + PPi + L-Glutamate  (cytosol)
   Genes: MAGs_co_12129_fna14_8249_6354

3. Nicotinate D-ribonucleotide:diphosphate phosphoribosyltransferase, EC 6.3.4.21, 2.4.2.11
   PRPP + Niacin => PPi + Nicotinate ribonucleotide  (cytosol)
   Genes: MAGs_co_12129_fna10_3526_4596

4. nicotinic acid mononucleotide pyrophosphorylase, EC 6.3.4.21, 2.4.2.11
   H2O + ATP + PRPP + Niacin => ADP + Phosphate + H+ + PPi + Nicotinate ribonucleotide  (cytosol)
   Genes: MAGs_co_12129_fna10_3526_4596

Genes: MAGs_co_12129_fna14_8249_6354, MAGs_co_12129_fna10_3526_4596

Subsystem: NAD salvage pathway I (PNC VI cycle)